Galactose metabolism - Streptomyces sp. ID38640
KEGG pathway stid00052
Organism: Streptomyces sp. ID38640 (Prokaryotes > Bacteria > Actinomycetota > Streptomyces)
The steps and any description are KEGG's general ones. This genome's genes are matched to them by orthology.
Only part of this genome's gene assignments is listed here.
Class: Metabolism > Carbohydrate metabolism

[Galactose degradation, Leloir pathway, galactose => alpha-D-glucose-1P (module M00632, complete in this genome)]
1. D-Galactose => alpha-D-Galactose. Reaction R10619.
2. alpha-D-Galactose => alpha-D-Galactose 1-phosphate. ATP + alpha-D-Galactose <=> ADP + alpha-D-Galactose 1-phosphate (R01092, EC 2.7.1.6). Catalysed by galactokinase: galK (G7Z12_22300).
3. alpha-D-Galactose 1-phosphate + UDP-glucose <=> UDP-alpha-D-galactose + D-Glucose 1-phosphate. Reaction R00955.
4. UDP-alpha-D-galactose <=> UDP-glucose. UDP-glucose <=> UDP-alpha-D-galactose (R00291, EC 5.1.3.2). Catalysed by UDP-glucose 4-epimerase: galE (G7Z12_22295), galE (G7Z12_23155).

[Further reactions]
  D-Galactonate => 2-Dehydro-3-deoxy-D-galactonate. D-Galactonate <=> 2-Dehydro-3-deoxy-D-galactonate + H2O (R03033, EC 4.2.1.6). Catalysed by galactonate dehydratase: dgoD (G7Z12_26035).
  D-Tagatose 6-phosphate <=> D-Tagatose 1,6-bisphosphate. D-Tagatose 6-phosphate + ATP <=> D-Tagatose 1,6-bisphosphate + ADP (R03236, EC 2.7.1.11). Catalysed by ATP-dependent phosphofructokinase / diphosphate-dependent phosphofructokinase: G7Z12_11120, G7Z12_27335.
  alpha-D-Galactosyl-(1->3)-1D-myo-inositol <=> D-Galactose + myo-Inositol. alpha-D-Galactosyl-(1->3)-1D-myo-inositol + H2O <=> myo-Inositol + D-Galactose (R01194, EC 3.2.1.22). Catalysed by alpha-galactosidase: G7Z12_05165.
  Raffinose => Sucrose. Raffinose + H2O <=> D-Galactose + Sucrose (R01103, EC 3.2.1.22). Catalysed by alpha-galactosidase: G7Z12_05165.
  Sucrose => D-Glucose + D-Fructose. Sucrose + H2O <=> D-Fructose + D-Glucose (R00801, EC 3.2.1.20). Catalysed by alpha-glucosidase: G7Z12_07940.
  Melibiose => D-Galactose + D-Glucose. Melibiose + H2O <=> D-Galactose + D-Glucose (R01101, EC 3.2.1.22). Catalysed by alpha-galactosidase: G7Z12_05165.
  Stachyose => D-Galactose + Raffinose. Stachyose + H2O <=> Raffinose + D-Galactose (R03634, EC 3.2.1.22). Catalysed by alpha-galactosidase: G7Z12_05165.
  D-Gal alpha 1->6D-Gal alpha 1->6D-Glucose => Melibiose + D-Galactose. D-Gal alpha 1->6D-Gal alpha 1->6D-Glucose + H2O <=> D-Galactose + Melibiose (R05549, EC 3.2.1.22). Catalysed by alpha-galactosidase: G7Z12_05165.
  D-Glucose 1-phosphate <=> UDP-glucose. UTP + D-Glucose 1-phosphate <=> Diphosphate + UDP-glucose (R00289, EC 2.7.7.9). Catalysed by UTP--glucose-1-phosphate uridylyltransferase: galU (G7Z12_21990).
  3-beta-D-Galactosyl-sn-glycerol <=> Glycerol + D-Galactose. 3-beta-D-Galactosyl-sn-glycerol + H2O <=> D-Galactose + Glycerol (R01104, EC 3.2.1.22). Catalysed by alpha-galactosidase: G7Z12_05165.
  Epimelibiose <=> D-Mannose + D-Galactose. Epimelibiose + H2O <=> D-Mannose + D-Galactose (R01329, EC 3.2.1.22). Catalysed by alpha-galactosidase: G7Z12_05165.
  Melibiitol <=> D-Sorbitol + D-Galactose. Melibiitol + H2O <=> D-Sorbitol + D-Galactose (R02926, EC 3.2.1.22). Catalysed by alpha-galactosidase: G7Z12_05165.

[Modules complete in this genome]
  Galactose degradation, Leloir pathway, galactose => alpha-D-glucose-1P (M00632)
  UDP-Gal biosynthesis, Gal => UDP-Gal (M00554)
